47839.7 (emmamglass/ProbioticsAndWomensHealth): Selenocompound metabolism
Organism: Mycobacterium triplex
8 reactions and 32 genes.
The model file names no subsystems; reactions are grouped by the subsystem or pathway that their identifiers have in BiGG, VMH, KEGG or MetaCyc, so a group may be only a fragment of its pathway.
Identifiers like myn:MyAD_13165 are KEGG genes, often of other species, which seem to stand in for this genome's matching genes.

reaction | equation | compartment | EC | gene rule | PMID
rxn32752_c: Hydrogen selenide:NADP+ oxidoreductase | Selenite + 3 NADPH + 4 H+ ⇌ Selenide + 3 H2O + 3 NADP | cytosol | 1.8.1.-, 1.8.1.9 | myn:MyAD_13165 or mfj:MFLOJ_19130 or tmar:MARIT_0467 or mfj:MFLOJ_35480 or mpar:F7D14_03395 or nad:NCTC11293_04798 or mshg:MSG_00980 or cyj:Cyan7822_1813 or mfj:MFLOJ_11190 | -
rxn27531_c: Selenide,Water Dikinase | H2O + ATP + Selenide ⇌ Selenophosphate + Phosphate + AMP + H+ | cytosol | 2.7.9.3 | rok:RAK1035_2865 or mfj:MFLOJ_33990 or let:O77CONTIG1_03744 or tni:TVNIR_2414 or spot:G6548_02460 | -
rxn35492_c: Selenocysteine synthase | L-Seryl-tRNA(Sec) + Selenophosphate ⇌ L-Selenocysteinyl-tRNA(Sec) + Phosphate + 2 H+ | cytosol | 2.9.1.1 | mfj:MFLOJ_33980 | -
rxn16213_c: methaneselenol:NADP+ oxidoreductase | Methylselenic acid + 2 NADPH + 3 H+ ⇌ Methaneselenol + 2 H2O + 2 NADP | cytosol | 1.8.1.9 | myn:MyAD_13165 or mfj:MFLOJ_19130 or tmar:MARIT_0467 or mfj:MFLOJ_35480 or mpar:F7D14_03395 or nad:NCTC11293_04798 or mshg:MSG_00980 or cyj:Cyan7822_1813 or mfj:MFLOJ_11190 | -
rxn23129_c: ATP:selenate adenylyltransferase | Selenate + ATP ⇌ PPi + Adenylylselenate | cytosol | 2.7.7.4 | gak:X907_0578 or mno:Mnod_1799 or bomb:GT348_07960 or nde:NIDE0411 or pmob:HG718_01310 or nha:Nham_3564 or mfj:MFLOJ_49620 or mshg:MSG_03820 or mfj:MFLOJ_48440 or rpe:RPE_1761 or mfj:MFLOJ_49630 | -
rxn31264_c: O-phosphorylhomoserine phosphate-lyase (adding selenocysteine) | O-Phosphorylhomoserine + Selenocysteine ⇌ Phosphate + Selenocystathionine | cytosol | 2.5.1.48 | mfj:MFLOJ_47210 | -
rxn03379_c: Selenocystathionine L-homocysteine-lyase (deaminating) | H2O + Selenocystathionine ⇌ NH3 + Pyruvate + Selenohomocysteine | cytosol | 4.4.1.8 | mfj:MFLOJ_58420 or tta:Theth_1508 | -
rxn16206_c: 5-methyltetrahydropteroyltri-L-glutamate:L-selenohomocysteine Se-methyltransferase | 5-Methyltetrahydropteroyltri-L-glutamate + Selenohomocysteine ⇌ Tetrahydropteroyltri-L-glutamate + Selenomethionine | cytosol | 2.1.1.13, 2.1.1.14 | daa:AKL17_2636 or mfj:MFLOJ_47800 or mkm:Mkms_3211 | -